Pyrimidine metabolism in Aspergillus
Subsystem of OtherAsp_10_50_loc (panAsp-GEM), a genome-scale metabolic model of Aspergillus. It holds 3 reactions and 1 gene.

- H2O + Cytidine ⇌ Ammonia + Uridine in the cytoplasm. Cytidine aminohydrolase (EC 3.5.4.5), encoded by cluster_14539. Included by getKEGGModelForOrganism (using HMMs)
- H2O + Deoxycytidine ⇌ Ammonia + Deoxyuridine in the cytoplasm. deoxycytidine aminohydrolase (EC 3.5.4.5), encoded by cluster_14539. Included by getKEGGModelForOrganism (using HMMs)
- NADH + H+ + (Z)-3-Ureidoacrylate peracid ⇌ H2O + NAD+ + Ureidoacrylate in the cytoplasm. R09981, no gene assigned. Included by getKEGGModelForOrganism (using HMMs). Spontaneous reaction